cGMP-PKG signaling pathway - Pteropus vampyrus (Indian flying fox)
KEGG pathway pgig04022
Organism: Pteropus vampyrus (Indian flying fox) (Eukaryotes > Animals > Mammals > Chiroptera)
Projected from a reference pathway through KEGG orthologs, so not all of it need apply to this organism.
Class: Environmental Information Processing > Signal transduction

Cyclic GMP (cGMP) is the intracellular second messenger that mediates the action of nitric oxide (NO) and natriuretic peptides (NPs), regulating a broad array of physiologic processes. The elevated intracellular cGMP level exerts its physiological action through two forms of cGMP-dependent protein kinase (PKG), cGMP-regulated phosphodiesterases (PDE2, PDE3) and cGMP-gated cation channels, among which PKGs might be the primary mediator. PKG1 isoform-specific activation of established substrates leads to reduction of cytosolic calcium concentration and/or decrease in the sensitivity of myofilaments to Ca2+ (Ca2+-desensitization), resulting in smooth muscle relaxation. In cardiac myocyte, PKG directly phosphorylates a member of the transient potential receptor canonical channel family, TRPC6, suppressing this nonselective ion channel's Ca2+ conductance, G-alpha-q agonist-induced NFAT activation, and myocyte hypertrophic responses. PKG also opens mitochondrial ATP-sensitive K+ (mitoKATP) channels and subsequent release of ROS triggers cardioprotection.

Interactions and regulation (reference wiring, genes placed by orthology):
  Key: -> activation, -| inhibition, => induced expression, =| repressed expression, --- binding, -+- dissociation, ..> indirect effect, -/- lost interaction, ... state change.
  AGTR1 group (AGTR1, EDNRA, EDNRB, ADRA1A, ADRA1B, ADRA1D, ADRA2A, ADRA2B, ADRA2C) -> GNAQ/GNA11; GNA12/GNA13
  AGTR1 group -> TRPC6 (indirect effect)
  GNAQ/GNA11 -> PLCB2 group (PLCB2, PLCB3, PLCB4, PLCB1)
  PLCB2 group -> D-myo-Inositol 1,4,5-trisphosphate
  D-myo-Inositol 1,4,5-trisphosphate -> ITPR1/ITPR2/ITPR3
  GNA12/GNA13 -> RHOA (indirect effect)
  RHOA -> ROCK1/ROCK2
  ROCK1/ROCK2 -| PPP1CA group (PPP1CA, PPP1CC, PPP1CB, PPP1R12A) (phosphorylation)
  PPP1CA group -| MYL9 (phosphorylation)
  PPP3CA group (PPP3CA, PPP3CC, PPP3CB, PPP3R1, PPP3R2) -> NFATC1 group (NFATC1, NFATC2, NFATC3, NFATC4) (dephosphorylation)
  NFATC1 group --- MEF2A group (MEF2A, MEF2B, MEF2C, MEF2D); the complex of GATA4 + SRF
  NFATC1 group => 120593452 [MYH6_7]/120593478 [MYH6_7]; NPPB; TRPC6
  Calcium cation -> CALML4 group (CALML4, CALM3, CALM1, CALM2, 120608993 [CALM])
  CALML4 group -> MYLK group (MYLK, MYLK2, MYLK4, MYLK3)
  MYLK group -> MYL9 (phosphorylation)
  NPPA -> NPR1
  NPR1 -> 3',5'-Cyclic GMP
  3',5'-Cyclic GMP -> PRKG1/PRKG2; CNGA1/CNGB1; PDE2A
  3',5'-Cyclic GMP -| PDE3A/PDE3B
  PRKG1/PRKG2 -> SLC8A2/SLC8A3/SLC8A1; ATP1A4 group (ATP1A4, ATP1A1, ATP1A3, ATP1B3, ATP1B2, ATP1B4, ATP1B1, 120584290 [ATP1A]); ATP2B3/ATP2B1/ATP2B4
  PRKG1/PRKG2 -> PRKCE (indirect effect)
  PRKG1/PRKG2 -> KCNMA1 group (KCNMA1, KCNU1, KCNMB1, KCNMB2, KCNMB3, KCNMB4); RGS2; GTF2I; IRAG1; CREB1 group (CREB1, ATF2, ATF4, CREB3L4, CREB3L2, CREB3L1, CREB3, CREB3L3, CREB5, ATF6B); BAD; 120605297 [VASP]; RAF1; PPP1CA group (phosphorylation)
  PRKG1/PRKG2 -| TRPC6; CACNA1C group (CACNA1C, CACNA1D, CACNA1F, CACNA1S); PLCB2 group (phosphorylation)
  RGS2 -| GNAQ/GNA11 (indirect effect)
  KCNMA1 group -| CACNA1C group
  IRAG1 -| ITPR1/ITPR2/ITPR3
  PRKCE -> KCNJ8
  RAF1 -> MAP2K1/MAP2K2 (phosphorylation)
  MAP2K1/MAP2K2 -> MAPK1/MAPK3 (phosphorylation)
  NPPB -> NPR1
  NPPC -> NPR2
  NPR2 -> 3',5'-Cyclic GMP
  ADCY1 group (ADCY1, ADCY2, ADCY3, ADCY4, ADCY5, ADCY6, ADCY7, ADCY8, ADCY9) -> 3',5'-Cyclic AMP
  Hydrogen peroxide -> PRKCE (indirect effect)
  PRKCE -| VDAC1 group (VDAC1, VDAC2, VDAC3, SLC25A5, SLC25A31, SLC25A4, PPIF, 120589516 [SLC25A4S], 120591624 [SLC25A4S])
  INS -> INSR
  INSR -> IRS1/IRS2/IRS4
  IRS1/IRS2/IRS4 -> PIK3CG/PIK3R6/PIK3R5
  PIK3CG/PIK3R6/PIK3R5 -> AKT2/AKT1/AKT3
  AKT2/AKT1/AKT3 -> NOS3 (phosphorylation)
  NOS3 -> Nitric oxide
  Nitric oxide -> GUCY1A2 group (GUCY1A2, GUCY1A1, GUCY1B1, 120583871 [GUCY1B])
  GUCY1A2 group -> 3',5'-Cyclic GMP
  KNG1 -> BDKRB2
  BDKRB2 -> GNAI2/GNAI3/GNAI1
  GNAI2/GNAI3/GNAI1 -> PIK3CG/PIK3R6/PIK3R5
  Adenosine -> ADORA1/ADORA3
  ADORA1/ADORA3 -> GNAI2/GNAI3/GNAI1
  OPRD1 -> GNAI2/GNAI3/GNAI1
  ADRB1/ADRB2/ADRB3 -> GNAI2/GNAI3/GNAI1
  GNAI2/GNAI3/GNAI1 -> NOS3

Genes:
  VDAC1 (120581285): voltage-dependent anion-selective channel protein 1 [K05862]
  ADRB2 (120581518): beta-2 adrenergic receptor [K04142]
  ATP1B3 (120582159): sodium/potassium-transporting ATPase subunit beta-3 [K01540]
  RHOA (120582355): transforming protein RhoA [K04513]
  GNAI2 (120582379): guanine nucleotide-binding protein G(i) subunit alpha-2 [K04630]
  ITPR1 (120582429): inositol 1,4,5-trisphosphate receptor type 1 isoform X1 [K04958]
  ADRA2C (120582736): alpha-2C adrenergic receptor [K04140]
  PPP1R12A (120583373): protein phosphatase 1 regulatory subunit 12A isoform X1 [K06270]
  GNA11 (120583757): guanine nucleotide-binding protein subunit alpha-11 [K04635]
  NFATC1 (120583821): nuclear factor of activated T-cells, cytoplasmic 1 isoform X1 [K04446]
  120583871: guanylate cyclase soluble subunit beta [K12319; EC 4.6.1.2]
  ATP1A4 (120584288): sodium/potassium-transporting ATPase subunit alpha-4 [K01539; EC 7.2.2.13]
  120584290: sodium/potassium-transporting ATPase subunit alpha-2 isoform X1 [K01539; EC 7.2.2.13]
  INS (120584612): insulin [K04526]
  PPP1CA (120584763): serine/threonine-protein phosphatase PP1-alpha catalytic subunit [K06269; EC 3.1.3.16]
  GNAI3 (120584991): guanine nucleotide-binding protein G(i) subunit alpha-3 [K04630]
  ADORA3 (120585023): adenosine receptor A3 [K04268]
  ATP1A1 (120585084): sodium/potassium-transporting ATPase subunit alpha-1 [K01539; EC 7.2.2.13]
  NPPB (120585722): natriuretic peptides B [K12335]
  NPPA (120585723): natriuretic peptides A [K12334]
  SLC25A5 (120586046): ADP/ATP translocase 2 [K05863]
  ADCY2 (120586284): adenylate cyclase type 2 isoform X1 [K08042; EC 4.6.1.1]
  ADCY5 (120586714): adenylate cyclase type 5 [K08045; EC 4.6.1.1]
  MYLK (120586716): LOW QUALITY PROTEIN: myosin light chain kinase, smooth muscle [K00907; EC 2.7.11.18]
  CACNA1F (120587067): voltage-dependent L-type calcium channel subunit alpha-1F isoform X1 [K04853]
  PLCB2 (120587190): 1-phosphatidylinositol 4,5-bisphosphate phosphodiesterase beta-2 [K05858; EC 3.1.4.11]
  MEF2A (120587347): myocyte-specific enhancer factor 2A isoform X1 [K09260]
  CREB1 (120587583): cyclic AMP-responsive element-binding protein 1 isoform X1 [K05870]
  ROCK1 (120587763): rho-associated protein kinase 1 isoform X1 [K04514; EC 2.7.11.39]
  PRKG2 (120588263): cGMP-dependent protein kinase 2 isoform X1 [K19477; EC 2.7.11.12]
  GNAQ (120588271): guanine nucleotide-binding protein G(q) subunit alpha [K04634]
  CNGA1 (120588366): cGMP-gated cation channel alpha-1 [K04948]
  ADCY8 (120588721): adenylate cyclase type 8 isoform X1 [K08048; EC 4.6.1.1]
  120589516: ADP/ATP translocase 3 [K05863]
  ADCY1 (120589581): adenylate cyclase type 1 isoform X1 [K08041; EC 4.6.1.1]
  ATP1B2 (120589677): sodium/potassium-transporting ATPase subunit beta-2 [K01540]
  PIK3R6 (120589723): phosphoinositide 3-kinase regulatory subunit 6 isoform X1 [K21290]
  PIK3R5 (120589726): phosphoinositide 3-kinase regulatory subunit 5 isoform X1 [K21290]
  PDE2A (120590307): cGMP-dependent 3',5'-cyclic phosphodiesterase isoform X1 [K18283; EC 3.1.4.17]
  PPP3CA (120591098): serine/threonine-protein phosphatase 2B catalytic subunit alpha isoform isoform X1 [K04348; EC 3.1.3.16]
  GNAI1 (120591507): guanine nucleotide-binding protein G(i) subunit alpha-1 [K04630]
  GTF2I (120591572): general transcription factor II-I isoform X1 [K03121]
  PIK3CG (120591586): phosphatidylinositol 4,5-bisphosphate 3-kinase catalytic subunit gamma isoform [K21289; EC 2.7.1.153]
  120591624: ADP/ATP translocase 3-like [K05863]
  CREB3L4 (120592160): cyclic AMP-responsive element-binding protein 3-like protein 4 [K09048]
  MEF2D (120592236): myocyte-specific enhancer factor 2D isoform X1 [K09262]
  NPR1 (120592268): atrial natriuretic peptide receptor 1 [K12323; EC 4.6.1.2]
  ATP1A3 (120592362): sodium/potassium-transporting ATPase subunit alpha-3 [K01539; EC 7.2.2.13]
  KNG1 (120592907): kininogen-1 [K03898]
  120593452: myosin-7 isoform X1 [K17751]
  120593478: myosin-6 [K17751]
  AGTR1 (120593730): type-1 angiotensin II receptor [K04166]
  NFATC3 (120593904): nuclear factor of activated T-cells, cytoplasmic 3 isoform X1 [K17333]
  SLC8A2 (120594175): sodium/calcium exchanger 2 isoform X1 [K05849]
  PPP3R1 (120594548): calcineurin subunit B type 1 [K06268]
  ADRB3 (120595429): beta-3 adrenergic receptor [K04143]
  VDAC3 (120595502): voltage-dependent anion-selective channel protein 3 isoform X1 [K15041]
  KCNU1 (120595594): potassium channel subfamily U member 1 [K05274]
  AKT2 (120595669): RAC-beta serine/threonine-protein kinase isoform X1 [K04456; EC 2.7.11.1]
  OPRD1 (120596114): delta-type opioid receptor isoform X1 [K04213]
  SRF (120596153): serum response factor [K04378]
  NPPC (120596800): C-type natriuretic peptide [K12336]
  KCNMB2 (120596895): calcium-activated potassium channel subunit beta-2 [K04938]
  PPP3R2 (120596960): calcineurin subunit B type 2 [K06268]
  KCNMB3 (120596986): calcium-activated potassium channel subunit beta-3 isoform X1 [K04939]
  IRS1 (120597107): insulin receptor substrate 1 [K16172]
  ATF2 (120597156): cyclic AMP-dependent transcription factor ATF-2 isoform X1 [K04450]
  ITPR3 (120597599): LOW QUALITY PROTEIN: inositol 1,4,5-trisphosphate receptor type 3 [K04960]
  INSR (120599285): insulin receptor isoform X1 [K04527; EC 2.7.10.1]
  GUCY1A2 (120599652): guanylate cyclase soluble subunit alpha-2 isoform X1 [K12318; EC 4.6.1.2]
  ATP1B4 (120599886): protein ATP1B4 isoform X1 [K01540]
  GNA13 (120599999): guanine nucleotide-binding protein subunit alpha-13 [K04639]
  PLCB3 (120600630): 1-phosphatidylinositol 4,5-bisphosphate phosphodiesterase beta-3 [K05858; EC 3.1.4.11]
  BAD (120600645): bcl2-associated agonist of cell death [K02158]
  CREB3L2 (120601151): LOW QUALITY PROTEIN: cyclic AMP-responsive element-binding protein 3-like protein 2 [K09048]
  NOS3 (120601518): LOW QUALITY PROTEIN: nitric oxide synthase, endothelial [K13242; EC 1.14.13.39]
  CREB5 (120602391): cyclic AMP-responsive element-binding protein 5 isoform X1 [K09047]
  ATF4 (120602997): cyclic AMP-dependent transcription factor ATF-4 [K04374]
  IRAG1 (120603198): inositol 1,4,5-triphosphate receptor associated 1 isoform X1 [K12337]
  PDE3B (120603240): cGMP-inhibited 3',5'-cyclic phosphodiesterase B isoform X1 [K13296; EC 3.1.4.17]
  ADRA1D (120603432): alpha-1D adrenergic receptor [K04137]
  MYLK2 (120603520): myosin light chain kinase 2, skeletal/cardiac muscle [K00907; EC 2.7.11.18]
  MYL9 (120603622): myosin regulatory light polypeptide 9 [K12755]
  NFATC2 (120603824): nuclear factor of activated T-cells, cytoplasmic 2 isoform X1 [K17332]
  CALML4 (120604475): calmodulin-like protein 4 isoform X1 [K02183]
  MAP2K1 (120604492): dual specificity mitogen-activated protein kinase kinase 1 isoform X1 [K04368; EC 2.7.12.2]
  KCNMB4 (120605062): calcium-activated potassium channel subunit beta-4 [K04941]
  120605297: vasodilator-stimulated phosphoprotein isoform X1 [K06274]
  IRS2 (120605338): insulin receptor substrate 2 isoform X1 [K07187]
  ATP2B3 (120605880): plasma membrane calcium-transporting ATPase 3 isoform X1 [K05850; EC 7.2.2.10]
  CACNA1D (120606299): voltage-dependent L-type calcium channel subunit alpha-1D isoform X1 [K04851]
  MEF2B (120606584): myocyte-specific enhancer factor 2B [K09261]
  PPP3CC (120606631): LOW QUALITY PROTEIN: serine/threonine-protein phosphatase 2B catalytic subunit gamma isoform [K04348; EC 3.1.3.16]
  CREB3L1 (120606645): cyclic AMP-responsive element-binding protein 3-like protein 1 isoform X1 [K09048]
  MAPK1 (120606851): mitogen-activated protein kinase 1 isoform X1 [K04371; EC 2.7.11.24]
  ATP2B1 (120607278): plasma membrane calcium-transporting ATPase 1 isoform X1 [K05850; EC 7.2.2.10]
  CACNA1C (120607351): voltage-dependent L-type calcium channel subunit alpha-1C isoform X1 [K04850]
  MYLK4 (120607743): myosin light chain kinase family member 4 isoform X1 [K00907; EC 2.7.11.18]
  ADCY4 (120608523): adenylate cyclase type 4 isoform X1 [K08044; EC 4.6.1.1]
  NFATC4 (120608533): nuclear factor of activated T-cells, cytoplasmic 4 [K17334]
  120608993: calmodulin-alpha-like isoform X1 [K02183]
  ADRB1 (120609071): beta-1 adrenergic receptor [K04141]
  ADRA2A (120609095): alpha-2A adrenergic receptor isoform X1 [K04138]
  PRKG1 (120609370): cGMP-dependent protein kinase 1 isoform X1 [K07376; EC 2.7.11.12]
  PPP3CB (120609542): serine/threonine-protein phosphatase 2B catalytic subunit beta isoform isoform X1 [K04348; EC 3.1.3.16]
  VDAC2 (120609565): voltage-dependent anion-selective channel protein 2 [K15040]
  KCNMA1 (120609569): calcium-activated potassium channel subunit alpha-1 isoform X1 [K04936]
  PPIF (120609581): peptidyl-prolyl cis-trans isomerase F, mitochondrial [K09565; EC 5.2.1.8]
  ADRA2B (120610265): alpha-2B adrenergic receptor [K04139]
  PLCB4 (120611916): 1-phosphatidylinositol 4,5-bisphosphate phosphodiesterase beta-4 [K05858; EC 3.1.4.11]
  PLCB1 (120611973): LOW QUALITY PROTEIN: 1-phosphatidylinositol 4,5-bisphosphate phosphodiesterase beta-1 [K05858; EC 3.1.4.11]
  MEF2C (120612514): myocyte-specific enhancer factor 2C isoform X1 [K04454]
  SLC8A3 (120612798): sodium/calcium exchanger 3 isoform X1 [K05849]
  NPR2 (120612856): atrial natriuretic peptide receptor 2 isoform X1 [K12324; EC 4.6.1.2]
  CREB3 (120612863): cyclic AMP-responsive element-binding protein 3 isoform X1 [K09048]
  GATA4 (120613187): transcription factor GATA-4 [K09183]
  EDNRA (120613316): endothelin-1 receptor [K04197]
  ADRA1A (120613407): alpha-1A adrenergic receptor isoform X1 [K04135]
  GUCY1A1 (120613432): guanylate cyclase soluble subunit alpha-1 isoform X1 [K12318; EC 4.6.1.2]
  GUCY1B1 (120613434): guanylate cyclase soluble subunit beta-1 [K12319; EC 4.6.1.2]
  AKT1 (120613959): RAC-alpha serine/threonine-protein kinase isoform X1 [K04456; EC 2.7.11.1]
  ADRA1B (120614237): alpha-1B adrenergic receptor [K04136]
  KCNMB1 (120614803): calcium-activated potassium channel subunit beta-1 isoform X1 [K04937]
  MAP2K2 (120615382): dual specificity mitogen-activated protein kinase kinase 2 isoform X1 [K04369; EC 2.7.12.2]
  CREB3L3 (120615385): cyclic AMP-responsive element-binding protein 3-like protein 3 [K09048]
  GNA12 (120615752): guanine nucleotide-binding protein subunit alpha-12 isoform X1 [K04346]
  ATP2A2 (120616088): sarcoplasmic/endoplasmic reticulum calcium ATPase 2 [K05853; EC 7.2.2.10]
  PPP1CC (120616096): serine/threonine-protein phosphatase PP1-gamma catalytic subunit [K06269; EC 3.1.3.16]
  PDE5A (120616205): cGMP-specific 3',5'-cyclic phosphodiesterase isoform X1 [K13762; EC 3.1.4.35]
  SLC25A31 (120616243): ADP/ATP translocase 4 [K05863]
  IRS4 (120616378): insulin receptor substrate 4 isoform X1 [K17446]
  MYLK3 (120617226): myosin light chain kinase 3 isoform X1 [K00907; EC 2.7.11.18]
  ADCY7 (120617254): adenylate cyclase type 7 isoform X1 [K08047; EC 4.6.1.1]
  CNGB1 (120617388): cyclic nucleotide-gated cation channel beta-1 [K04952]
  ATP1B1 (120617682): sodium/potassium-transporting ATPase subunit beta-1 [K01540]
  CALM3 (120617886): calmodulin-3 [K02183]
  ATP2B4 (120617985): plasma membrane calcium-transporting ATPase 4 isoform X1 [K05850; EC 7.2.2.10]
  TRPC6 (120618091): short transient receptor potential channel 6 isoform X1 [K04969]
  ADCY6 (120618216): adenylate cyclase type 6 isoform X1 [K08046; EC 4.6.1.1]
  ITPR2 (120618337): inositol 1,4,5-trisphosphate receptor type 2 [K04959]
  KCNJ8 (120618367): ATP-sensitive inward rectifier potassium channel 8 [K05001]
  PDE3A (120618383): cGMP-inhibited 3',5'-cyclic phosphodiesterase A isoform X1 [K19021; EC 3.1.4.17]
  SLC25A4 (120618453): ADP/ATP translocase 1 [K05863]
  ATF6B (120618891): cyclic AMP-dependent transcription factor ATF-6 beta isoform X1 [K09049]
  AKT3 (120619079): RAC-gamma serine/threonine-protein kinase isoform X1 [K04456; EC 2.7.11.1]
  RGS2 (120619159): regulator of G-protein signaling 2 [K18154]
  ADORA1 (120619299): adenosine receptor A1 [K04265]
  CACNA1S (120619319): voltage-dependent L-type calcium channel subunit alpha-1S [K04857]
  CALM1 (120619605): calmodulin-1 [K02183]
  BDKRB2 (120619666): B2 bradykinin receptor [K03916]
  MAPK3 (120620121): LOW QUALITY PROTEIN: mitogen-activated protein kinase 3 [K04371; EC 2.7.11.24]
  ATP2A1 (120620145): sarcoplasmic/endoplasmic reticulum calcium ATPase 1 [K05853; EC 7.2.2.10]
  ADCY9 (120620331): adenylate cyclase type 9 [K08049; EC 4.6.1.1]
  ATP2A3 (120621089): sarcoplasmic/endoplasmic reticulum calcium ATPase 3 isoform X1 [K05853; EC 7.2.2.10]
  RAF1 (120621476): RAF proto-oncogene serine/threonine-protein kinase isoform X1 [K04366; EC 2.7.11.1]
  EDNRB (120621524): endothelin receptor type B [K04198]
  ADCY3 (120621545): LOW QUALITY PROTEIN: adenylate cyclase type 3 [K08043; EC 4.6.1.1]
  CALM2 (120621675): calmodulin-2 isoform X1 [K02183]
  PRKCE (120621691): protein kinase C epsilon type [K18050; EC 2.7.11.13]
  SLC8A1 (120621736): sodium/calcium exchanger 1 isoform X1 [K05849]
  PPP1CB (120621819): serine/threonine-protein phosphatase PP1-beta catalytic subunit [K06269; EC 3.1.3.16]
  ROCK2 (120621957): rho-associated protein kinase 2 [K17388; EC 2.7.11.39]

Compounds on the reference map, across all species:
AMP; Hydrogen peroxide; Calcium cation; GMP; Adenosine; Potassium cation; Nitric oxide; 3',5'-Cyclic AMP; 3',5'-Cyclic GMP; D-myo-Inositol 1,4,5-trisphosphate

Related pathways:
  MAPK signaling pathway; Calcium signaling pathway; PI3K-Akt signaling pathway; Apoptosis; Vascular smooth muscle contraction; Phototransduction
